Other glycan degradation - Burkholderia sp. KJ006
KEGG pathway buk00511
Organism: Burkholderia sp. KJ006 (Prokaryotes > Bacteria > Betaproteobacteria > Burkholderia)
Genes are placed on KEGG's reference pathway by orthology. The organism may not use every step.
Class: Metabolism > Glycan biosynthesis and metabolism

Genes
- MYA_2582: Beta-hexosaminidase [K12373; EC 3.2.1.52]
- MYA_4443: Beta-mannosidase [K01192; EC 3.2.1.25]
